Reactions with no subsystem in an organism or community that the file does not name
Subsystem of L_paracasei (behzadk/ParaGEM), a genome-scale metabolic model of an organism or community that the file does not name. It holds 9 reactions and 7 genes.

- L-Homocysteine + L-Serine -> H2O + L Cystathionine in the cytosol. Cystathionine b synthase, encoded by ATCCSD5275_00005.
- H2O + L Cystathionine -> 2-Oxobutanoate + L-Cysteine + Ammonium in the cytosol. Cystathionine g lyase, encoded by ATCCSD5275_00004.
- 2 Reduced glutathione + S-Sulfo-L-cysteine <-> L-Cysteine + Oxidized glutathione + H+ + Sulfite in the cytosol. SCYSSL, no gene assigned.
- 0.0002165 10-Formyltetrahydrofolate + 0.498716 L-Alanine + 0.0002165 S-Adenosyl-L-methionine + 0.28717 L-Arginine + 0.234029 L-Asparagine + 0.234029 L-Aspartate + 52.5472 ATP + 0.00505328 Calcium + 0.00505328 Chloride + 0.00055921 Coenzyme A + 9.70851e-05 Co2+ + 0.129616 CTP + 0.000688333 Cu2+ + 0.0889105 L-Cysteine + 0.0254033 DATP + 0.0262295 DCTP + 0.0262295 DGTP + 0.0254033 DTTP + 0.0002165 Flavin adenine dinucleotide oxidized + 0.00651927 Fe2+ + 0.00758041 Fe3+ + 0.255489 L-Glutamine + 0.255489 L-Glutamate + 0.59478 Glycine + 0.000970851 Glycerol teichoic acid n45 unlinked unsubstituted + 0.000970851 Glycerol teichoic acid n45 unlinked D ala substituted + 0.000970851 Glycerol teichoic acid n45 unlinked glucose substituted + 0.208826 GTP + 47.1848 H2O + 0.0919765 L-Histidine + 0.28206 L-Isoleucine + 0.189503 Potassium + 0.437399 L-Leucine + 4.85426e-05 Lipoteichoic acid n24 linked glucose substituted + 4.85426e-05 Lipoteichoic acid n24 linked N acetyl D glucosamine + 4.85426e-05 Lipoteichoic acid n24 linked D alanine substituted + 4.85426e-05 Lipoteichoic acid n24 linked unsubstituted + 0.333158 L-Lysine + 0.149206 L-Methionine + 0.00842213 Magnesium + 0.0002165 5,10-Methylenetetrahydrofolate + 0.000670858 Mn2+ + 9.70851e-05 Menaquinol 8 + 0.00177763 Nicotinamide adenine dinucleotide + 0.00043397 Nicotinamide adenine dinucleotide phosphate + 0.00970851 Peptidoglycan subunit of Bacillus subtilis + 0.179865 L-Phenylalanine + 0.214611 L-Proline + 0.0002165 Pyridoxal 5'-phosphate + 0.0002165 Riboflavin + 0.209502 L-Serine + 0.00421155 Sulfate + 0.0002165 5,6,7,8-Tetrahydrofolate + 0.0002165 Thiamine diphosphate + 0.246292 L-Threonine + 0.0551861 L-Tryptophan + 0.133876 L-Tyrosine + 0.139904 UTP + 0.410827 L-Valine + 0.00033106 Zinc -> 52.3774 ADP + 52.3774 H+ + 52.3732 Phosphate + 0.751345 Diphosphate in the cytosol. Biomass reaction, no gene assigned.
- Acetoacetyl-CoA + Acetyl-CoA + H2O -> Coenzyme A + H+ + Hydroxymethylglutaryl CoA C27H39N7O20P3S in the cytosol. Hydroxymethylglutaryl CoA synthase (ir) (EC 2.3.3.10), encoded by ATCCSD5275_02906.
- 2 H+ + 2 Nicotinamide adenine dinucleotide phosphate - reduced + Hydroxymethylglutaryl CoA C27H39N7O20P3S -> Coenzyme A + 2 Nicotinamide adenine dinucleotide phosphate + R Mevalonate in the cytosol. Hydroxymethylglutaryl CoA reductase (ir) (EC 1.1.1.34), encoded by ATCCSD5275_02905.
- 5-Formamido-1-(5-phospho-D-ribosyl)imidazole-4-carboxamide -> H2O + IMP in the cytosol. IMP cyclohydrolase (EC 3.5.4.10), encoded by ATCCSD5275_02943.
- Coenzyme A + Nicotinamide adenine dinucleotide + 2R 2 Methyl 3 oxopropanoate -> CO2 + Nicotinamide adenine dinucleotide - reduced + Propanoyl-CoA in the cytosol. Methylmalonate semialdehyde dehydrogenase, encoded by ATCCSD5275_01349.
- Nicotinate D-ribonucleotide + Diphosphate <-> H+ + Nicotinate + 5-Phospho-alpha-D-ribose 1-diphosphate in the cytosol. Nicotinate phosphoribosyltransferase, encoded by ATCCSD5275_00473.